One carbon pool by folate in an organism or community that the file does not name
Subsystem of 1496.5909.PATRIC.KEGGprot.bhi (csbl/cdifficile_diet_interactions), a genome-scale metabolic model of an organism or community that the file does not name. It holds 14 reactions and 9 genes.
The model file names no subsystems; reactions are grouped by the subsystem or pathway that their identifiers have in BiGG, VMH, KEGG or MetaCyc, so a group may be only a fragment of its pathway.
Gene identifiers with a prefix, such as bbau:AEM51_01765, appear to be sequence matches in KEGG and can belong to other species.

reaction | equation | compartment | EC | gene rule | PMID
5-Formyltetrahydrofolate:L-glutamate N-formiminotransferase | 5-Formyltetrahydrofolate + L-Glutamate → N-Formyl-L-glutamate + H+ + Tetrahydrofolate | cytosol | 2.1.2.5 | bbau:AEM51_01765 | -
Formate--Tetrahydrofolate Ligase | ATP + Formate + Tetrahydrofolate ⇌ 10-Formyltetrahydrofolate + ADP + Phosphate | cytosol | 6.3.4.3 | cdf:CD630_07180 | -
Methenyltetrahydrofolate Cyclohydrolase | H+ + 10-Formyltetrahydrofolate ⇌ 5-10-Methenyltetrahydrofolate + H2O | cytosol | 3.5.4.9 | pdc:CDIF630_00836 | -
Methylenetetrahydrofolate Dehydrogenase (Nadp+) | NADPH + 5-10-Methenyltetrahydrofolate ⇌ NADP + 5-10-Methylenetetrahydrofolate | cytosol | 1.5.1.5 | pdc:CDIF630_00836 | -
5-Methyltetrahydrofolate:Nad+ Oxidoreductase | NADH + H+ + 5-10-Methylenetetrahydrofolate ⇌ NAD + 5-Methyltetrahydrofolate | cytosol | 1.5.1.20 | cdc:CD196_0667 or tid:Thein_1161 | -
5,10-methylenetetrahydrofolate reductase (FADH)-(NADP) | NADPH + H+ + 5-10-Methylenetetrahydrofolate ⇌ NADP + 5-Methyltetrahydrofolate | cytosol | 1.5.1.20 | cdc:CD196_0667 or tid:Thein_1161 | -
5-Formiminotetrahydrofolate ammonia-lyase (cyclizing) | 5-Formiminotetrahydrofolate + 2 H+ ⇌ NH3 + 5-10-Methenyltetrahydrofolate | cytosol | 4.3.1.4 | bbau:AEM51_01765 | -
5,6,7,8-Tetrahydrofolate:Nadp+ Oxidoreductase | Folate + 2 NADPH + 2 H+ ⇌ 2 NADP + Tetrahydrofolate | cytosol | 1.5.1.3 | magq:MGMAQ_1565 or cdc:CD196_0056 or pmo:Pmob_0026 | -
5,6,7,8-tetrahydrofolate:NADP+ oxidoreductase | NADP + Tetrahydrofolate ⇌ NADPH + H+ + Dihydrofolate | cytosol | 1.5.1.3 | magq:MGMAQ_1565 or cdc:CD196_0056 or pmo:Pmob_0026 | -
Dihydrofolate:NAD+ oxidoreductase | NAD + Dihydrofolate ⇌ NADH + H+ + Folate | cytosol | 1.5.1.3 | magq:MGMAQ_1565 or cdc:CD196_0056 or pmo:Pmob_0026 | -
5,6,7,8-Tetrahydrofolate:NAD+ oxidoreductase | 2 NAD + Tetrahydrofolate ⇌ 2 NADH + 2 H+ + Folate | cytosol | 1.5.1.3 | magq:MGMAQ_1565 or cdc:CD196_0056 or pmo:Pmob_0026 | -
Dihydrofolate:NADP+ oxidoreductase | NADP + Dihydrofolate ⇌ NADPH + H+ + Folate | cytosol | 1.5.1.3 | magq:MGMAQ_1565 or cdc:CD196_0056 or pmo:Pmob_0026 | -
5,6,7,8-Tetrahydrofolate:NAD+ oxidoreductase | NADH + H+ + Dihydrofolate ⇌ NAD + Tetrahydrofolate | cytosol | 1.5.1.3 | magq:MGMAQ_1565 or cdc:CD196_0056 or pmo:Pmob_0026 | -
5-Formyltetrahydrofolate Cyclo-Ligase | ATP + 5-Formyltetrahydrofolate → ADP + Phosphate + 5-10-Methenyltetrahydrofolate | cytosol | 6.3.3.2 | cdc:CD196_3246 | -

Genes: cdf:CD630_07180, pdc:CDIF630_00836, cdc:CD196_0667, tid:Thein_1161, bbau:AEM51_01765, cdc:CD196_3246, magq:MGMAQ_1565, cdc:CD196_0056, pmo:Pmob_0026